Pathway: Carotenoid biosynthesis - Burkholderia multivorans ATCC 17616 (JGI)
KEGG pathway bmu00906
Organism: Burkholderia multivorans ATCC 17616 (JGI) (Prokaryotes > Bacteria > Betaproteobacteria > Burkholderia)
Genes are placed on KEGG's reference pathway by orthology. The organism may not use every step.
Class: Metabolism > Metabolism of terpenoids and polyketides

Reactions:
  Geranylgeranyl diphosphate => Prephytoene diphosphate. 2 Geranylgeranyl diphosphate <=> Diphosphate + Prephytoene diphosphate (R02065, EC 2.5.1.32). Catalysed by 15-cis-phytoene synthase: Bmul_1337.
  Prephytoene diphosphate => 15-cis-Phytoene. Prephytoene diphosphate <=> Diphosphate + 15-cis-Phytoene (R04218, EC 2.5.1.32). Catalysed by 15-cis-phytoene synthase: Bmul_1337.
  Prephytoene diphosphate => 15-cis-Phytoene. Prephytoene diphosphate <=> all-trans-Phytoene + Diphosphate (R07270, EC 2.5.1.32). Catalysed by 15-cis-phytoene synthase: Bmul_1337.
